Pathway: Biosynthesis of amino acids - Aliarcobacter butzleri 7h1h
KEGG pathway abl01230
Organism: Aliarcobacter butzleri 7h1h (Prokaryotes > Bacteria > Campylobacterota > Aliarcobacter)
Derived from the reference map by orthology, which does not show that the pathway is active here.
Class: Pathway map

This map presents a modular architecture of the biosynthesis pathways of twenty amino acids, which may be viewed as consisting of the core part and its extensions. The core part is the KEGG module for conversion of three-carbon compounds from glyceraldehyde-3P to pyruvate, together with the pathways around serine and glycine. This KEGG module is the most conserved one in the KEGG MODULE database and is found in almost all the completely sequenced genomes. The extensions are the pathways containing the reaction modules RM001, RM033, RM032, and RM002 for biosynthesis of branched-chain amino acids (left) and basic amino acids (bottom), and the pathways for biosynthesis of histidine and aromatic amino acids (top right). It is interesting to note that the so-called essential amino acids that cannot be synthesized in human and other organisms generally appear in these extensions. Furthermore, the bottom extension of basic amino acids appears to be most divergent containing multiple pathways for lysine biosynthesis and multiple gene sets for arginine biosynthesis.

Valine/isoleucine biosynthesis, pyruvate => valine / 2-oxobutanoate => isoleucine (module M00019, complete in this genome):
1) Pyruvate => (S)-2-Acetolactate. (S)-2-Acetolactate + CO2 <=> 2 Pyruvate (R00226, EC 2.2.1.6). Catalysed by acetolactate synthase I/II/III large subunit: ilvI (A7H1H_1147), alsS (A7H1H_2080); acetolactate synthase I/III small subunit: ilvH (A7H1H_1148).
2) (S)-2-Acetolactate <=> 3-Hydroxy-3-methyl-2-oxobutanoic acid (R05071, EC 1.1.1.86). Catalysed by ketol-acid reductoisomerase: ilvC (A7H1H_0239).
3) 3-Hydroxy-3-methyl-2-oxobutanoic acid => (R)-2,3-Dihydroxy-3-methylbutanoate. (R)-2,3-Dihydroxy-3-methylbutanoate + NADP+ <=> 3-Hydroxy-3-methyl-2-oxobutanoic acid + NADPH + H+ (R04440, EC 1.1.1.86). Catalysed by ketol-acid reductoisomerase: ilvC.
  Alternative to steps 2-3: (S)-2-Acetolactate => (R)-2,3-Dihydroxy-3-methylbutanoate. (R)-2,3-Dihydroxy-3-methylbutanoate + NADP+ <=> (S)-2-Acetolactate + NADPH + H+ (R04439, EC 1.1.1.86). Catalysed by ketol-acid reductoisomerase: ilvC.
4) (R)-2,3-Dihydroxy-3-methylbutanoate => 3-Methyl-2-oxobutanoic acid. (R)-2,3-Dihydroxy-3-methylbutanoate <=> 3-Methyl-2-oxobutanoic acid + H2O (R04441, EC 4.2.1.9). Catalysed by dihydroxy-acid dehydratase: ilvD (A7H1H_2039).
5) 3-Methyl-2-oxobutanoic acid <=> L-Valine. L-Valine + 2-Oxoglutarate <=> 3-Methyl-2-oxobutanoic acid + L-Glutamate (R01214, EC 2.6.1.42). Catalysed by branched-chain amino acid aminotransferase: ilvE (A7H1H_0115).
6) New starting compound: 2-Oxobutanoate => (S)-2-Aceto-2-hydroxybutanoate. Pyruvate + 2-Oxobutanoate <=> (S)-2-Aceto-2-hydroxybutanoate + CO2 (R08648, EC 2.2.1.6). Catalysed by acetolactate synthase I/II/III large subunit: ilvI, alsS; acetolactate synthase I/III small subunit: ilvH.
7) (S)-2-Aceto-2-hydroxybutanoate <=> (R)-3-Hydroxy-3-methyl-2-oxopentanoate (R05069, EC 1.1.1.86). Catalysed by ketol-acid reductoisomerase: ilvC.
8) (R)-3-Hydroxy-3-methyl-2-oxopentanoate => (R)-2,3-Dihydroxy-3-methylpentanoate. (R)-2,3-Dihydroxy-3-methylpentanoate + NADP+ <=> (R)-3-Hydroxy-3-methyl-2-oxopentanoate + NADPH + H+ (R05068, EC 1.1.1.86). Catalysed by ketol-acid reductoisomerase: ilvC.
9) (R)-2,3-Dihydroxy-3-methylpentanoate => (S)-3-Methyl-2-oxopentanoic acid. (R)-2,3-Dihydroxy-3-methylpentanoate <=> (S)-3-Methyl-2-oxopentanoic acid + H2O (R05070, EC 4.2.1.9). Catalysed by dihydroxy-acid dehydratase: ilvD.
10) (S)-3-Methyl-2-oxopentanoic acid <=> L-Isoleucine. L-Isoleucine + 2-Oxoglutarate <=> (S)-3-Methyl-2-oxopentanoic acid + L-Glutamate (R02199, EC 2.6.1.42). Catalysed by branched-chain amino acid aminotransferase: ilvE.

Lysine biosynthesis, succinyl-DAP pathway, aspartate => lysine (module M00016, complete in this genome):
1) L-Aspartate => 4-Phospho-L-aspartate. ATP + L-Aspartate <=> ADP + 4-Phospho-L-aspartate (R00480, EC 2.7.2.4). Catalysed by aspartate kinase: lysC (A7H1H_1203).
2) 4-Phospho-L-aspartate => L-Aspartate 4-semialdehyde. L-Aspartate 4-semialdehyde + Orthophosphate + NADP+ <=> 4-Phospho-L-aspartate + NADPH + H+ (R02291, EC 1.2.1.11). Catalysed by aspartate-semialdehyde dehydrogenase: asd (A7H1H_1724).
3) L-Aspartate 4-semialdehyde => (2S,4S)-4-Hydroxy-2,3,4,5-tetrahydrodipicolinate. L-Aspartate 4-semialdehyde + Pyruvate <=> (2S,4S)-4-Hydroxy-2,3,4,5-tetrahydrodipicolinate + H2O (R10147, EC 4.3.3.7). Catalysed by 4-hydroxy-tetrahydrodipicolinate synthase: dapA (A7H1H_0884).
4) (2S,4S)-4-Hydroxy-2,3,4,5-tetrahydrodipicolinate => 2,3,4,5-Tetrahydrodipicolinate. 2,3,4,5-Tetrahydrodipicolinate + NAD+ + H2O <=> (2S,4S)-4-Hydroxy-2,3,4,5-tetrahydrodipicolinate + NADH + H+ (R04198, EC 1.17.1.8). Catalysed by 4-hydroxy-tetrahydrodipicolinate reductase: dapB (A7H1H_2028). Alternatively: 2,3,4,5-Tetrahydrodipicolinate + NADP+ + H2O <=> (2S,4S)-4-Hydroxy-2,3,4,5-tetrahydrodipicolinate + NADPH + H+ (R04199, EC 1.17.1.8). Catalysed by 4-hydroxy-tetrahydrodipicolinate reductase: dapB.
5) 2,3,4,5-Tetrahydrodipicolinate => N-Succinyl-2-L-amino-6-oxoheptanedioate. Succinyl-CoA + 2,3,4,5-Tetrahydrodipicolinate + H2O <=> CoA + N-Succinyl-2-L-amino-6-oxoheptanedioate (R04365, EC 2.3.1.117). Catalysed by 2,3,4,5-tetrahydropyridine-2,6-dicarboxylate N-succinyltransferase: dapD (A7H1H_1407).
6) N-Succinyl-2-L-amino-6-oxoheptanedioate => N-Succinyl-LL-2,6-diaminoheptanedioate. N-Succinyl-LL-2,6-diaminoheptanedioate + 2-Oxoglutarate <=> N-Succinyl-2-L-amino-6-oxoheptanedioate + L-Glutamate (R04475, EC 2.6.1.17). Catalysed by acetylornithine/N-succinyldiaminopimelate aminotransferase: argD1 (A7H1H_0261), argD2 (A7H1H_1484).
7) N-Succinyl-LL-2,6-diaminoheptanedioate => LL-2,6-Diaminoheptanedioate. N-Succinyl-LL-2,6-diaminoheptanedioate + H2O <=> Succinate + LL-2,6-Diaminoheptanedioate (R02734, EC 3.5.1.18). Catalysed by succinyl-diaminopimelate desuccinylase: dapE (A7H1H_1141).
8) LL-2,6-Diaminoheptanedioate <=> meso-2,6-Diaminoheptanedioate (R02735, EC 5.1.1.7). Catalysed by diaminopimelate epimerase: dapF (A7H1H_0141).
9) meso-2,6-Diaminoheptanedioate => L-Lysine. meso-2,6-Diaminoheptanedioate <=> L-Lysine + CO2 (R00451, EC 4.1.1.20). Catalysed by diaminopimelate decarboxylase: lysA (A7H1H_2067).

Methionine biosynthesis, aspartate => homoserine => methionine (module M00017, complete in this genome):
1) L-Aspartate => 4-Phospho-L-aspartate. Reaction R00480 (lysC), as in step 1 of module M00016.
2) 4-Phospho-L-aspartate => L-Aspartate 4-semialdehyde. Reaction R02291 (asd), as in step 2 of module M00016.
3) L-Aspartate 4-semialdehyde => L-Homoserine. L-Homoserine + NAD+ <=> L-Aspartate 4-semialdehyde + NADH + H+ (R01773, EC 1.1.1.3). Catalysed by homoserine dehydrogenase: hom (A7H1H_0166). Alternatively: L-Homoserine + NADP+ <=> L-Aspartate 4-semialdehyde + NADPH + H+ (R01775, EC 1.1.1.3). Catalysed by homoserine dehydrogenase: hom.
4) L-Homoserine => O-Succinyl-L-homoserine. Succinyl-CoA + L-Homoserine <=> CoA + O-Succinyl-L-homoserine (R01777, EC 2.3.1.46). Catalysed by homoserine O-acetyltransferase/O-succinyltransferase: metX (A7H1H_1396).
5) O-Succinyl-L-homoserine => L-Cystathionine. O-Succinyl-L-homoserine + L-Cysteine <=> L-Cystathionine + Succinate (R03260, EC 2.5.1.48). Catalysed by cystathionine gamma-synthase: A7H1H_1667.
6) From the product of step 3: L-Homoserine => O-Phospho-L-homoserine. ATP + L-Homoserine <=> ADP + O-Phospho-L-homoserine (R01771, EC 2.7.1.39). Catalysed by homoserine kinase: thrB (A7H1H_1977).
7) O-Phospho-L-homoserine => L-Cystathionine. Reaction R13363. No gene is listed for this step.
8) L-Cystathionine => L-Homocysteine. L-Cystathionine + H2O <=> L-Homocysteine + Ammonia + Pyruvate (R01286, EC 4.4.1.13). Catalysed by cysteine-S-conjugate beta-lyase: metC (A7H1H_1666); cysteine-S-conjugate beta-lyase: A7H1H_0318.
9) L-Homocysteine => L-Methionine. 5-Methyltetrahydrofolate + L-Homocysteine <=> Tetrahydrofolate + L-Methionine (R00946, EC 2.1.1.13). Catalysed by 5-methyltetrahydrofolate--homocysteine methyltransferase: metH (A7H1H_0114). Alternatively: 5-Methyltetrahydropteroyltri-L-glutamate + L-Homocysteine <=> Tetrahydropteroyltri-L-glutamate + L-Methionine (R04405, EC 2.1.1.14). Catalysed by 5-methyltetrahydropteroyltriglutamate--homocysteine methyltransferase: metE (A7H1H_1964).

Histidine biosynthesis, PRPP => histidine (module M00026, complete in this genome):
1) 5-Phospho-alpha-D-ribose 1-diphosphate => 1-(5-Phospho-D-ribosyl)-ATP. 1-(5-Phospho-D-ribosyl)-ATP + Diphosphate <=> ATP + 5-Phospho-alpha-D-ribose 1-diphosphate (R01071, EC 2.4.2.17). Catalysed by ATP phosphoribosyltransferase: hisG (A7H1H_0324).
2) 1-(5-Phospho-D-ribosyl)-ATP => Phosphoribosyl-AMP. 1-(5-Phospho-D-ribosyl)-ATP + H2O <=> Phosphoribosyl-AMP + Diphosphate (R04035, EC 3.6.1.31). Catalysed by phosphoribosyl-AMP cyclohydrolase / phosphoribosyl-ATP pyrophosphohydrolase: hisIE (A7H1H_0118).
3) Phosphoribosyl-AMP => 5-(5-Phospho-D-ribosylaminoformimino)-1-(5-phosphoribosyl)-imidazole-4-carboxamide. Phosphoribosyl-AMP + H2O <=> 5-(5-Phospho-D-ribosylaminoformimino)-1-(5-phosphoribosyl)-imidazole-4-carboxamide (R04037, EC 3.5.4.19). Catalysed by phosphoribosyl-AMP cyclohydrolase / phosphoribosyl-ATP pyrophosphohydrolase: hisIE.
4) 5-(5-Phospho-D-ribosylaminoformimino)-1-(5-phosphoribosyl)-imidazole-4-carboxamide <=> N-(5'-Phospho-D-1'-ribulosylformimino)-5-amino-1-(5''-phospho-D-ribosyl)-4-imidazolecarboxamide (R04640, EC 5.3.1.16). Catalysed by phosphoribosylformimino-5-aminoimidazole carboxamide ribotide isomerase: hisA (A7H1H_0473).
5) N-(5'-Phospho-D-1'-ribulosylformimino)-5-amino-1-(5''-phospho-D-ribosyl)-4-imidazolecarboxamide => D-erythro-1-(Imidazol-4-yl)glycerol 3-phosphate. N-(5'-Phospho-D-1'-ribulosylformimino)-5-amino-1-(5''-phospho-D-ribosyl)-4-imidazolecarboxamide + L-Glutamine <=> D-erythro-1-(Imidazol-4-yl)glycerol 3-phosphate + 1-(5'-Phosphoribosyl)-5-amino-4-imidazolecarboxamide + L-Glutamate (R04558, EC 4.3.2.10). Catalysed by imidazole glycerol-phosphate synthase subunit HisF: hisF (A7H1H_0055); imidazole glycerol-phosphate synthase subunit HisH: hisH (A7H1H_0475).
6) D-erythro-1-(Imidazol-4-yl)glycerol 3-phosphate => 3-(Imidazol-4-yl)-2-oxopropyl phosphate. D-erythro-1-(Imidazol-4-yl)glycerol 3-phosphate <=> 3-(Imidazol-4-yl)-2-oxopropyl phosphate + H2O (R03457, EC 4.2.1.19). Catalysed by imidazoleglycerol-phosphate dehydratase: hisB (A7H1H_0983).
7) 3-(Imidazol-4-yl)-2-oxopropyl phosphate => L-Histidinol phosphate. L-Histidinol phosphate + 2-Oxoglutarate <=> 3-(Imidazol-4-yl)-2-oxopropyl phosphate + L-Glutamate (R03243, EC 2.6.1.9). Catalysed by histidinol-phosphate aminotransferase: hisC (A7H1H_2069).
8) L-Histidinol phosphate => L-Histidinol. L-Histidinol phosphate + H2O <=> L-Histidinol + Orthophosphate (R03013, EC 3.1.3.15). Catalysed by histidinol-phosphatase (PHP family): hisJ (A7H1H_1839).
9) L-Histidinol => L-Histidinal. L-Histidinol + NAD+ <=> L-Histidinal + NADH + H+ (R03012, EC 1.1.1.23). Catalysed by histidinol dehydrogenase: hisD (A7H1H_0385).
10) L-Histidinal => L-Histidine. L-Histidinal + H2O + NAD+ <=> L-Histidine + NADH + H+ (R01163, EC 1.1.1.23). Catalysed by histidinol dehydrogenase: hisD.

Shikimate pathway, phosphoenolpyruvate + erythrose-4P => chorismate (module M00022, complete in this genome):
1) Phosphoenolpyruvate + D-Erythrose 4-phosphate => 2-Dehydro-3-deoxy-D-arabino-heptonate 7-phosphate. Phosphoenolpyruvate + D-Erythrose 4-phosphate + H2O <=> 2-Dehydro-3-deoxy-D-arabino-heptonate 7-phosphate + Orthophosphate (R01826, EC 2.5.1.54). Catalysed by 3-deoxy-7-phosphoheptulonate synthase: aroG (A7H1H_0228).
2) 2-Dehydro-3-deoxy-D-arabino-heptonate 7-phosphate => 3-Dehydroquinate. 2-Dehydro-3-deoxy-D-arabino-heptonate 7-phosphate <=> 3-Dehydroquinate + Orthophosphate (R03083, EC 4.2.3.4). Catalysed by 3-dehydroquinate synthase: aroB (A7H1H_1123).
3) 3-Dehydroquinate => 3-Dehydroshikimate. 3-Dehydroquinate <=> 3-Dehydroshikimate + H2O (R03084, EC 4.2.1.10). Catalysed by 3-dehydroquinate dehydratase II: aroD (A7H1H_0489).
4) 3-Dehydroshikimate => Shikimate. Shikimate + NADP+ <=> 3-Dehydroshikimate + NADPH + H+ (R02413, EC 1.1.1.25). Catalysed by shikimate dehydrogenase: aroE (A7H1H_1071).
5) Shikimate => Shikimate 3-phosphate. ATP + Shikimate <=> ADP + Shikimate 3-phosphate (R02412, EC 2.7.1.71). Catalysed by shikimate kinase: aroK (A7H1H_0384).
6) Shikimate 3-phosphate => 5-O-(1-Carboxyvinyl)-3-phosphoshikimate. Phosphoenolpyruvate + Shikimate 3-phosphate <=> Orthophosphate + 5-O-(1-Carboxyvinyl)-3-phosphoshikimate (R03460, EC 2.5.1.19). Catalysed by 3-phosphoshikimate 1-carboxyvinyltransferase: aroA (A7H1H_1987).
7) 5-O-(1-Carboxyvinyl)-3-phosphoshikimate => Chorismate. 5-O-(1-Carboxyvinyl)-3-phosphoshikimate <=> Chorismate + Orthophosphate (R01714, EC 4.2.3.5). Catalysed by chorismate synthase: aroC (A7H1H_1617).

Tryptophan biosynthesis, chorismate => tryptophan (module M00023, complete in this genome):
1) Chorismate => Anthranilate. Chorismate + Ammonia <=> Anthranilate + Pyruvate + H2O (R00985, EC 4.1.3.27). Catalysed by anthranilate synthase component I: trpE (A7H1H_0645); anthranilate synthase component II: trpG (A7H1H_1940). Alternatively: Chorismate + L-Glutamine <=> Anthranilate + Pyruvate + L-Glutamate (R00986, EC 4.1.3.27). Catalysed by anthranilate synthase component I: trpE; anthranilate synthase component II: trpG.
2) Anthranilate => N-(5-Phospho-D-ribosyl)anthranilate. N-(5-Phospho-D-ribosyl)anthranilate + Diphosphate <=> Anthranilate + 5-Phospho-alpha-D-ribose 1-diphosphate (R01073, EC 2.4.2.18). Catalysed by anthranilate phosphoribosyltransferase: A7H1H_0369, trpD (A7H1H_1273).
3) N-(5-Phospho-D-ribosyl)anthranilate <=> 1-(2-Carboxyphenylamino)-1-deoxy-D-ribulose 5-phosphate (R03509, EC 5.3.1.24). Catalysed by phosphoribosylanthranilate isomerase: trpF (A7H1H_0843).
4) 1-(2-Carboxyphenylamino)-1-deoxy-D-ribulose 5-phosphate => Indoleglycerol phosphate. 1-(2-Carboxyphenylamino)-1-deoxy-D-ribulose 5-phosphate <=> Indoleglycerol phosphate + CO2 + H2O (R03508, EC 4.1.1.48). Catalysed by indole-3-glycerol phosphate synthase: trpC (A7H1H_0834).
5) Indoleglycerol phosphate => L-Tryptophan. L-Serine + Indoleglycerol phosphate <=> L-Tryptophan + D-Glyceraldehyde 3-phosphate + H2O (R02722, EC 4.2.1.20). Catalysed by tryptophan synthase alpha chain: trpA (A7H1H_1710); tryptophan synthase beta chain: trpB (A7H1H_0686), trpB2 (A7H1H_1291).

Glycolysis, core module involving three-carbon compounds (module M00002, complete in this genome):
1) Glycerone phosphate <=> D-Glyceraldehyde 3-phosphate. D-Glyceraldehyde 3-phosphate <=> Glycerone phosphate (R01015, EC 5.3.1.1). Catalysed by triosephosphate isomerase (TIM): tpiA (A7H1H_2065).
2) D-Glyceraldehyde 3-phosphate <=> 3-Phospho-D-glyceroyl phosphate. D-Glyceraldehyde 3-phosphate + Orthophosphate + NAD+ <=> 3-Phospho-D-glyceroyl phosphate + NADH + H+ (R01061, EC 1.2.1.12). Catalysed by glyceraldehyde 3-phosphate dehydrogenase (phosphorylating): gapB (A7H1H_0137), gapA (A7H1H_2063).
3) 3-Phospho-D-glyceroyl phosphate <=> 3-Phospho-D-glycerate. ATP + 3-Phospho-D-glycerate <=> ADP + 3-Phospho-D-glyceroyl phosphate (R01512, EC 2.7.2.3). Catalysed by phosphoglycerate kinase: pgk (A7H1H_2064).
4) 3-Phospho-D-glycerate <=> 2-Phospho-D-glycerate. 2-Phospho-D-glycerate <=> 3-Phospho-D-glycerate (R01518, EC 5.4.2.12). Catalysed by 2,3-bisphosphoglycerate-independent phosphoglycerate mutase: pgm (A7H1H_1833).
5) 2-Phospho-D-glycerate <=> Phosphoenolpyruvate. 2-Phospho-D-glycerate <=> Phosphoenolpyruvate + H2O (R00658, EC 4.2.1.11). Catalysed by enolase 1/2/3: eno (A7H1H_2186).
6) Phosphoenolpyruvate => Pyruvate. ATP + Pyruvate <=> ADP + Phosphoenolpyruvate (R00200, EC 2.7.1.40). Catalysed by pyruvate kinase: pykF (A7H1H_0260).

Ornithine biosynthesis, glutamate => ornithine (module M00028, complete in this genome):
1) L-Glutamate => N-Acetyl-L-glutamate. Acetyl-CoA + L-Glutamate <=> CoA + N-Acetyl-L-glutamate (R00259, EC 2.3.1.1). Catalysed by amino-acid N-acetyltransferase: A7H1H_0988; glutamate N-acetyltransferase / amino-acid N-acetyltransferase: argJ (A7H1H_1727).
2) N-Acetyl-L-glutamate => N-Acetyl-L-glutamate 5-phosphate. ATP + N-Acetyl-L-glutamate <=> ADP + N-Acetyl-L-glutamate 5-phosphate (R02649, EC 2.7.2.8). Catalysed by acetylglutamate kinase: argB (A7H1H_2005).
3) N-Acetyl-L-glutamate 5-phosphate => N-Acetyl-L-glutamate 5-semialdehyde. N-Acetyl-L-glutamate 5-semialdehyde + Orthophosphate + NADP+ <=> N-Acetyl-L-glutamate 5-phosphate + NADPH + H+ (R03443, EC 1.2.1.38). Catalysed by N-acetyl-gamma-glutamyl-phosphate reductase: argC (A7H1H_0999).
4) N-Acetyl-L-glutamate 5-semialdehyde => N-Acetylornithine. N-Acetylornithine + 2-Oxoglutarate <=> N-Acetyl-L-glutamate 5-semialdehyde + L-Glutamate (R02283, EC 2.6.1.11). Catalysed by acetylornithine/N-succinyldiaminopimelate aminotransferase: argD1, argD2.
5) N-Acetylornithine => L-Ornithine. N-Acetylornithine + L-Glutamate <=> L-Ornithine + N-Acetyl-L-glutamate (R02282, EC 2.3.1.35). Catalysed by glutamate N-acetyltransferase / amino-acid N-acetyltransferase: argJ.

Pentose phosphate pathway, non-oxidative phase, fructose-6P => ribose-5P (module M00007, complete in this genome):
1) D-Fructose 6-phosphate + D-Glyceraldehyde 3-phosphate <=> D-Erythrose 4-phosphate + D-Xylulose 5-phosphate (R01067, EC 2.2.1.1). Catalysed by transketolase: tkt (A7H1H_0191).
2) D-Erythrose 4-phosphate + D-Fructose 6-phosphate <=> Sedoheptulose 7-phosphate + D-Glyceraldehyde 3-phosphate. Sedoheptulose 7-phosphate + D-Glyceraldehyde 3-phosphate <=> D-Erythrose 4-phosphate + D-Fructose 6-phosphate (R08575, EC 2.2.1.2). Catalysed by transaldolase: tal (A7H1H_0227).
3) Sedoheptulose 7-phosphate + D-Glyceraldehyde 3-phosphate <=> D-Ribose 5-phosphate + D-Xylulose 5-phosphate (R01641, EC 2.2.1.1). Catalysed by transketolase: tkt.
4) D-Xylulose 5-phosphate <=> D-Ribulose 5-phosphate. D-Ribulose 5-phosphate <=> D-Xylulose 5-phosphate (R01529, EC 5.1.3.1). Catalysed by ribulose-phosphate 3-epimerase: rpe (A7H1H_0844).
5) D-Ribulose 5-phosphate <=> D-Ribose 5-phosphate. D-Ribose 5-phosphate <=> D-Ribulose 5-phosphate (R01056, EC 5.3.1.6). Catalysed by ribose 5-phosphate isomerase B: rpiB (A7H1H_0629).

Citrate cycle, first carbon oxidation, oxaloacetate => 2-oxoglutarate (module M00010, complete in this genome):
1) Oxaloacetate + Acetyl-CoA => Citrate. Citrate + CoA <=> Acetyl-CoA + H2O + Oxaloacetate (R00351, EC 2.3.3.1, 2.3.3.5). Catalysed by citrate synthase: gltA (A7H1H_0312); 2-methylcitrate synthase: prpC (A7H1H_0280).
2) Citrate => Isocitrate. Citrate <=> cis-Aconitate + H2O (R01325, EC 4.2.1.3). Catalysed by aconitate hydratase 2 / 2-methylisocitrate dehydratase: acnB (A7H1H_1458). Then: Isocitrate <=> cis-Aconitate + H2O (R01900, EC 4.2.1.3). Catalysed by aconitate hydratase 2 / 2-methylisocitrate dehydratase: acnB. Alternatively: Citrate <=> Isocitrate (R01324, EC 4.2.1.3). Catalysed by aconitate hydratase 2 / 2-methylisocitrate dehydratase: acnB.
3) Isocitrate => 2-Oxoglutarate. Isocitrate + NADP+ <=> Oxalosuccinate + NADPH + H+ (R01899, EC 1.1.1.42). Catalysed by isocitrate dehydrogenase: icd (A7H1H_1310). Then: Oxalosuccinate <=> 2-Oxoglutarate + CO2 (R00268, EC 1.1.1.42). Catalysed by isocitrate dehydrogenase: icd. Alternatively: Isocitrate + NADP+ <=> 2-Oxoglutarate + CO2 + NADPH + H+ (R00267, EC 1.1.1.42). Catalysed by isocitrate dehydrogenase: icd.

Proline biosynthesis, glutamate => proline (module M00015, complete in this genome):
1) L-Glutamate => L-Glutamyl 5-phosphate. ATP + L-Glutamate <=> ADP + L-Glutamyl 5-phosphate (R00239, EC 2.7.2.11). Catalysed by glutamate 5-kinase: proB (A7H1H_1610).
2) L-Glutamyl 5-phosphate => L-Glutamate 5-semialdehyde. L-Glutamate 5-semialdehyde + Orthophosphate + NADP+ <=> L-Glutamyl 5-phosphate + NADPH + H+ (R03313, EC 1.2.1.41). Catalysed by glutamate-5-semialdehyde dehydrogenase: proA (A7H1H_1692).
3) L-Glutamate 5-semialdehyde => (S)-1-Pyrroline-5-carboxylate. L-Glutamate 5-semialdehyde <=> (S)-1-Pyrroline-5-carboxylate + H2O (R03314). Non-enzymatic.
4) (S)-1-Pyrroline-5-carboxylate => L-Proline. L-Proline + NADP+ <=> (S)-1-Pyrroline-5-carboxylate + NADPH + H+ (R01251, EC 1.5.1.2). Catalysed by pyrroline-5-carboxylate reductase: proC (A7H1H_0587).

Arginine biosynthesis, ornithine => arginine (module M00844, complete in this genome):
1) Carbamoyl phosphate + L-Ornithine => L-Citrulline. Carbamoyl phosphate + L-Ornithine <=> Orthophosphate + L-Citrulline (R01398, EC 2.1.3.3). Catalysed by ornithine carbamoyltransferase: argF (A7H1H_1241).
2) L-Citrulline + L-Aspartate => N-(L-Arginino)succinate. ATP + L-Citrulline + L-Aspartate <=> AMP + Diphosphate + N-(L-Arginino)succinate (R01954, EC 6.3.4.5). Catalysed by argininosuccinate synthase: argG (A7H1H_1276).
3) N-(L-Arginino)succinate => L-Arginine + Fumarate. N-(L-Arginino)succinate <=> Fumarate + L-Arginine (R01086, EC 4.3.2.1). Catalysed by argininosuccinate lyase: argH (A7H1H_0608).

Cysteine biosynthesis, serine => cysteine (module M00021, complete in this genome):
1) L-Serine => O-Acetyl-L-serine. L-Serine + Acetyl-CoA <=> O-Acetyl-L-serine + CoA (R00586, EC 2.3.1.30). Catalysed by serine O-acetyltransferase: A7H1H_0666, cysE (A7H1H_0969).
2) O-Acetyl-L-serine + Hydrogen sulfide => L-Cysteine. O-Acetyl-L-serine + Hydrogen sulfide <=> L-Cysteine + Acetate (R00897, EC 2.5.1.47). Catalysed by cysteine synthase: cysK1 (A7H1H_2103), cysK2 (A7H1H_2262).

Tyrosine biosynthesis, chorismate => HPP => tyrosine (module M00025, partly present):
1) Chorismate <=> Prephenate (R01715, EC 5.4.99.5). Catalysed by chorismate mutase / prephenate dehydratase: pheA (A7H1H_2068).
2) Prephenate => 3-(4-Hydroxyphenyl)pyruvate. Prephenate + NAD+ <=> 3-(4-Hydroxyphenyl)pyruvate + CO2 + NADH + H+ (R01728, EC 1.3.1.12). Catalysed by prephenate dehydrogenase: tyrA (A7H1H_1208).
3) 3-(4-Hydroxyphenyl)pyruvate => L-Tyrosine. L-Tyrosine + 2-Oxoglutarate <=> 3-(4-Hydroxyphenyl)pyruvate + L-Glutamate (R00734, EC 2.6.1.1, 2.6.1.9). Catalysed by aspartate aminotransferase: aspB (A7H1H_0937); histidinol-phosphate aminotransferase: hisC.

Isoleucine biosynthesis, pyruvate => 2-oxobutanoate (module M00535, partly present):
1) Pyruvate => (R)-2-Methylmalate. Reaction R07399. No gene is listed for this step.
2) (R)-2-Methylmalate => 2-Methylmaleate. (R)-2-Methylmalate <=> 2-Methylmaleate + H2O (R03896, EC 4.2.1.35). Catalysed by 3-isopropylmalate/(R)-2-methylmalate dehydratase large subunit: leuC (A7H1H_0080); 3-isopropylmalate/(R)-2-methylmalate dehydratase small subunit: leuD (A7H1H_1020).
3) 2-Methylmaleate => D-erythro-3-Methylmalate. 2-Methylmaleate + H2O <=> D-erythro-3-Methylmalate (R03898, EC 4.2.1.35). Catalysed by 3-isopropylmalate/(R)-2-methylmalate dehydratase large subunit: leuC; 3-isopropylmalate/(R)-2-methylmalate dehydratase small subunit: leuD.
4) D-erythro-3-Methylmalate => 2-Oxobutanoate. 2-Oxobutanoate + CO2 + NADH + H+ <=> D-erythro-3-Methylmalate + NAD+ (R00994, EC 1.1.1.85). Catalysed by 3-isopropylmalate dehydrogenase: leuB (A7H1H_1021).

Serine biosynthesis, glycerate-3P => serine (module M00020, partly present):
1) 3-Phospho-D-glycerate <=> 3-Phosphonooxypyruvate. 3-Phospho-D-glycerate + NAD+ <=> 3-Phosphonooxypyruvate + NADH + H+ (R01513, EC 1.1.1.95). Catalysed by D-3-phosphoglycerate dehydrogenase / 2-oxoglutarate reductase: serA (A7H1H_1984).
2) 3-Phosphonooxypyruvate <=> O-Phospho-L-serine. Reaction R04173. No gene is listed for this step.
3) O-Phospho-L-serine => L-Serine. O-Phospho-L-serine + H2O <=> L-Serine + Orthophosphate (R00582, EC 3.1.3.3). Catalysed by phosphoserine phosphatase: serB (A7H1H_0226).

Further reactions:
  L-Threonine => 2-Oxobutanoate. L-Threonine <=> 2-Oxobutanoate + Ammonia (R00996, EC 4.3.1.19). Catalysed by threonine dehydratase: ilvA (A7H1H_1965).
  L-Methionine => S-Adenosyl-L-methionine. Orthophosphate + Diphosphate + S-Adenosyl-L-methionine <=> ATP + L-Methionine + H2O (R00177, EC 2.5.1.6). Catalysed by S-adenosylmethionine synthetase: metK (A7H1H_0448).
  S-Ribosyl-L-homocysteine => L-Homocysteine. S-Ribosyl-L-homocysteine <=> (S)-4,5-Dihydroxypentane-2,3-dione + L-Homocysteine (R01291, EC 4.4.1.21). Catalysed by S-ribosylhomocysteine lyase: luxS (A7H1H_0108).
  O-Phospho-L-homoserine => L-Threonine. O-Phospho-L-homoserine + H2O <=> L-Threonine + Orthophosphate (R01466, EC 4.2.3.1). Catalysed by threonine synthase: thrC (A7H1H_2004), A7H1H_2266.
  D-Fructose 1,6-bisphosphate <=> D-Glyceraldehyde 3-phosphate. D-Fructose 1,6-bisphosphate <=> Glycerone phosphate + D-Glyceraldehyde 3-phosphate (R01068, EC 4.1.2.13). Catalysed by fructose-bisphosphate aldolase, class II: fbaA (A7H1H_0378).
  Prephenate => Phenylpyruvate. Prephenate <=> Phenylpyruvate + H2O + CO2 (R01373, EC 4.2.1.51). Catalysed by chorismate mutase / prephenate dehydratase: pheA.
  Phenylpyruvate => L-Phenylalanine. L-Phenylalanine + 2-Oxoglutarate <=> Phenylpyruvate + L-Glutamate (R00694, EC 2.6.1.1, 2.6.1.9). Catalysed by aspartate aminotransferase: aspB; histidinol-phosphate aminotransferase: hisC.
  L-Arogenate => L-Phenylalanine. L-Arogenate <=> L-Phenylalanine + H2O + CO2 (R00691, EC 4.2.1.51). Catalysed by chorismate mutase / prephenate dehydratase: pheA.
  D-Ribose 5-phosphate => 5-Phospho-alpha-D-ribose 1-diphosphate. ATP + D-Ribose 5-phosphate <=> AMP + 5-Phospho-alpha-D-ribose 1-diphosphate (R01049, EC 2.7.6.1). Catalysed by ribose-phosphate pyrophosphokinase: prs (A7H1H_0483).
  Pyruvate => Oxaloacetate. ATP + Pyruvate + HCO3- <=> ADP + Orthophosphate + Oxaloacetate (R00344, EC 6.4.1.1). Catalysed by pyruvate carboxylase subunit A: pycA (A7H1H_0597); pyruvate carboxylase subunit B: A7H1H_0184, pycB (A7H1H_1223).
  3-Methyl-2-oxobutanoic acid => alpha-Isopropylmalate. alpha-Isopropylmalate + CoA <=> Acetyl-CoA + 3-Methyl-2-oxobutanoic acid + H2O (R01213, EC 2.3.3.13). Catalysed by 2-isopropylmalate synthase: leuA (A7H1H_0458), leuA2 (A7H1H_1577).
  alpha-Isopropylmalate => (2R,3S)-3-Isopropylmalate. (2R,3S)-3-Isopropylmalate <=> alpha-Isopropylmalate (R10170, EC 4.2.1.33). Catalysed by 3-isopropylmalate/(R)-2-methylmalate dehydratase large subunit: leuC; 3-isopropylmalate/(R)-2-methylmalate dehydratase small subunit: leuD.
  (2R,3S)-3-Isopropylmalate => 4-Methyl-2-oxopentanoate. (2R,3S)-3-Isopropylmalate + NAD+ <=> 4-Methyl-2-oxopentanoate + CO2 + NADH + H+ (R10052, EC 1.1.1.85). Catalysed by 3-isopropylmalate dehydrogenase: leuB.
  L-Aspartate <=> Oxaloacetate. L-Aspartate + 2-Oxoglutarate <=> Oxaloacetate + L-Glutamate (R00355, EC 2.6.1.1). Catalysed by aspartate aminotransferase: aspB.
  L-Aspartate => L-Asparagine. ATP + L-Aspartate + L-Glutamine + H2O <=> AMP + Diphosphate + L-Asparagine + L-Glutamate (R00578, EC 6.3.5.4). Catalysed by asparagine synthase (glutamine-hydrolysing): asnB (A7H1H_0046).
  L-Glutamate => L-Glutamine. ATP + L-Glutamate + Ammonia <=> ADP + Orthophosphate + L-Glutamine (R00253, EC 6.3.1.2). Catalysed by glutamine synthetase: glnA (A7H1H_1838).
  L-Glutamine => L-Glutamate. 2 L-Glutamate + NADP+ <=> L-Glutamine + 2-Oxoglutarate + NADPH + H+ (R00114, EC 1.4.1.13). Catalysed by glutamate synthase (NADPH) large chain: gltB (A7H1H_1763); glutamate synthase (NADPH) small chain: gltD (A7H1H_1762).
  Glycine <=> L-Serine. 5,10-Methylenetetrahydrofolate + Glycine + H2O <=> Tetrahydrofolate + L-Serine (R00945, EC 2.1.2.1). Catalysed by glycine hydroxymethyltransferase: glyA1 (A7H1H_0647), glyA2 (A7H1H_1479).
  L-Serine => Pyruvate. L-Serine <=> Pyruvate + Ammonia (R00220, EC 4.3.1.19). Catalysed by threonine dehydratase: ilvA.
  (S)-1-Pyrroline-5-carboxylate => L-Proline. L-Proline + NAD+ <=> (S)-1-Pyrroline-5-carboxylate + NADH + H+ (R01248, EC 1.5.1.2). Catalysed by pyrroline-5-carboxylate reductase: proC.
  O-Phospho-L-serine => L-Cysteine. O-Phospho-L-serine + Hydrogen sulfide <=> L-Cysteine + Orthophosphate (R07274, EC 2.5.1.47). Catalysed by cysteine synthase: cysK1, cysK2.
  L-Histidinol => L-Histidine. L-Histidinol + 2 NAD+ + H2O <=> L-Histidine + 2 NADH + 2 H+ (R01158, EC 1.1.1.23). Catalysed by histidinol dehydrogenase: hisD.
  L-Leucine <=> 4-Methyl-2-oxopentanoate. L-Leucine + 2-Oxoglutarate <=> 4-Methyl-2-oxopentanoate + L-Glutamate (R01090, EC 2.6.1.42). Catalysed by branched-chain amino acid aminotransferase: ilvE.

Modules complete in this genome:
  Valine/isoleucine biosynthesis, pyruvate => valine / 2-oxobutanoate => isoleucine (M00019)
  Cysteine biosynthesis, serine => cysteine (M00021)
  Shikimate pathway, phosphoenolpyruvate + erythrose-4P => chorismate (M00022)
  Tryptophan biosynthesis, chorismate => tryptophan (M00023)
  Histidine biosynthesis, PRPP => histidine (M00026)
  Ornithine biosynthesis, glutamate => ornithine (M00028)
  Citrate cycle, first carbon oxidation, oxaloacetate => 2-oxoglutarate (M00010)
  Glycolysis, core module involving three-carbon compounds (M00002)
  PRPP biosynthesis, ribose-5P => PRPP (M00005)
  Pentose phosphate pathway, non-oxidative phase, fructose-6P => ribose-5P (M00007)
  Proline biosynthesis, glutamate => proline (M00015)
  Lysine biosynthesis, succinyl-DAP pathway, aspartate => lysine (M00016)
  Methionine biosynthesis, aspartate => homoserine => methionine (M00017)
  Threonine biosynthesis, aspartate => homoserine => threonine (M00018)
  Isoleucine biosynthesis, threonine => 2-oxobutanoate => isoleucine (M00570)
  Leucine biosynthesis, 2-oxoisovalerate => 2-oxoisocaproate (M00432)
  Arginine biosynthesis, ornithine => arginine (M00844)
